Lipopolysaccharide biosynthesis in Bifidobacterium longum
Subsystem of Bifidobacterium_longum_MODEL (pavan-kumar-s/community_modelling), a genome-scale metabolic model of Bifidobacterium longum. It holds 16 reactions.
The model file names no subsystems; reactions are grouped by the subsystem or pathway that their identifiers have in BiGG, VMH, KEGG or MetaCyc, so a group may be only a fragment of its pathway.

- Sedoheptulose7-phosphate → D-Glycero-D-manno-heptose7-phosphate in the cytosol. D-glycero-beta-D-manno-heptose-7-phosphate aldose-ketose-isomerase (EC 5.3.1.28), no gene assigned. Rhea 27492; KEGG R05645, R09768; MetaNetX MNXR104235, MNXR139387.
- D-Glycero-D-manno-heptose7-phosphate + ATP → D-Glycero-D-manno-heptose1-7-bisphosphate + ADP + H+ in the cytosol. ATP:D-glycero-beta-D-manno-heptose 7-phosphate 1-phosphotransferase (EC 2.7.1.167), no gene assigned. Rhea 27476; KEGG R05646; MetaNetX MNXR139388, MNXR109732.
- D-Glycero-D-manno-heptose1-7-bisphosphate + H2O → Phosphate + D-Glycero-D-manno-heptose1-phosphate in the cytosol. D-glycero-beta-D-manno-heptose 1,7-bisphosphate 7-phosphohydrolase (EC 3.1.3.82), no gene assigned. Rhea 28521, 28519; KEGG R05647; MetaNetX MNXR142081, MNXR109733.
- ATP + D-Glycero-D-manno-heptose1-phosphate → PPi + ADP-D-glycero-D-manno-heptose in the cytosol. ATP:D-glycero-beta-D-manno-heptose 1-phosphate adenylyltransferase (EC 2.7.7.70), no gene assigned. Rhea 27466, 27468; KEGG R05644; MetaNetX MNXR138483, MNXR100378.
- ADP-D-glycero-D-manno-heptose → ADP-L-glycero-D-manno-heptose in the cytosol. ADP-D-glycero-D-manno-heptose 6-epimerase (EC 5.1.3.20), no gene assigned. Rhea 17580, 17578; KEGG R05176; MetaNetX MNXR95551.
- H+ + UDP-N-acetylglucosamine + HMA → ACP + UDP-3-O-(beta-hydroxymyristoyl)-N-acetylglucosamine in the cytosol. (R)-3-Hydroxytetradecanoly-[acyl-carrier-protein]:UDP-N-acetyl-glucosamine 3-O-(3-hydroxytetradecanoyl)transferase (EC 2.3.1.129), no gene assigned. Rhea 13928, 13926; KEGG R04567; MetaNetX MNXR105028.
- UDP-3-O-(beta-hydroxymyristoyl)-N-acetylglucosamine + H2O → UDP-3-O-(beta-hydroxymyristoyl)-D-glucosamine + Acetate in the cytosol. UDP-3-O-[(3R)-3-hydroxymyristoyl]-N-acetylglucosamine amidohydrolase (EC 3.5.1.108), no gene assigned. Rhea 25212, 25210; KEGG R04587; MetaNetX MNXR138918, MNXR105110.
- UDP-3-O-(beta-hydroxymyristoyl)-D-glucosamine + HMA → ACP + UDP-2,3-bis(3-hydroxytetradecanoyl)glucosamine in the cytosol. (3R)-3-hydroxymyristoyl-[acyl-carrier protein]:UDP-3-O-[(3R)-3-hydroxymyristoyl]-alpha-D-glucosamine N-acetyltransferase (EC 2.3.1.191), no gene assigned. Rhea 17818, 17820; KEGG R04550; MetaNetX MNXR105007, MNXR142219.
- UDP-2,3-bis(3-hydroxytetradecanoyl)glucosamine + Lipid X → Lipid A disaccharide + UDP in the cytosol. UDP-2,3-bis(3-hydroxytetradecanoyl)glucosamine:2,3-bis-(3-hydroxytetradecanoyl)-alpha-D-glucosaminyl-1-phosphate 2,3-bis(3-hydroxytetradecanoyl)-glucosaminyltransferase (EC 2.4.1.182), no gene assigned. Rhea 22669, 22671; KEGG R04606; MetaNetX MNXR101119.
- ATP + Lipid A disaccharide → Lipid IV(A) + ADP + H+ in the cytosol. ATP:2,3,2',3'-tetrakis(3-hydroxytetradecanoyl)-D-glucosaminyl-beta-D-1,6-glucosaminyl-alpha-phosphate 4-O'-phosphotransferase (EC 2.7.1.130), no gene assigned. Rhea 20701, 20703; KEGG R04657; MetaNetX MNXR104762.
- Lipid IV(A) + CMP-KDO → H+ + CMP + KDO-lipid IV(A) in the cytosol. CMP-3-deoxy-D-manno-oct-2-ulosonate:lipid IVA 3-deoxy-D-manno-oct-2-ulosonate transferase (EC 2.4.99.12), no gene assigned. Rhea 28067, 28069; KEGG R04658; MetaNetX MNXR101683.
- KDO-lipid IV(A) + CMP-KDO → kdo2-lipid iva + H+ + CMP in the cytosol. CMP-3-deoxy-D-manno-oct-2-ulosonate:(KDO)-lipid IVA 3-deoxy-D-manno-oct-2-ulosonate transferase (EC 2.4.99.13), no gene assigned. Rhea 28065, 28063; KEGG R05074, R06285; MetaNetX MNXR101684.
- kdo2-lipid iva + Dodecanoyl-ACP → ACP + Lauroyl-KDO2-lipid IV(A) in the cytosol. Endotoxin Synthesis (lauroyl transferase) (EC 2.3.1.241, 2.3.1.-), no gene assigned. Rhea 28445, 28443; KEGG R05146; MetaNetX MNXR109353, MNXR116017.
- Lauroyl-KDO2-lipid IV(A) + Myristoyl-ACP → ACP + kdo2-lipid a in the cytosol. Endotoxin Synthesis (myristoyl transferase) (EC 2.3.1.-), no gene assigned. Rhea 28441; KEGG R05075; MetaNetX MNXR109301.
- UDP-2,3-bis(3-hydroxytetradecanoyl)glucosamine + H2O → 2 H+ + UMP + Lipid X in the cytosol. UDP-2,3-bis[(3R)-3-hydroxymyristoyl]-alpha-D-glucosamine 2,3-bis[(3R)-3-hydroxymyristoyl]-beta-D-glucosaminyl 1-phosphate phosphohydrolase (EC 3.6.1.54), no gene assigned. Rhea 25216, 25214; KEGG R04549; MetaNetX MNXR105170.
- KDO + CTP → PPi + CMP-KDO + H+ in the cytosol. CTP:3-deoxy-D-manno-octulosonate cytidylyltransferase (EC 2.7.7.38), no gene assigned. Rhea 23449, 23451; KEGG R03351; MetaNetX MNXR108111.